Glycerolipid metabolism in Rhodotorula toruloides NP11
Subsystem of Rhodosporidium toruloides-GEM_v1.3.0 (ranaabarghout/kinGEMs), a genome-scale metabolic model of Rhodotorula toruloides NP11. It holds 16 reactions and 17 genes.
The model file names no subsystems; reactions are grouped by the subsystem or pathway that their identifiers have in BiGG, VMH, KEGG or MetaCyc, so a group may be only a fragment of its pathway.

- 2-methylbutanal + H+ + NADPH -> 2-methylbutanol + NADP(+) in the cytoplasm. aldehyde dehydrogenase (2-methylbutanol, NADP) (EC 1.1.1.-, 1.1.1.2), encoded by RHTO_00641 or RHTO_01922 or RHTO_01930 or RHTO_03963 or RHTO_06555 or RHTO_07249 or RHTO_07889. Included by getModelFromHomology
- acetaldehyde + H2O + NADP(+) -> acetate + 2 H+ + NADPH in the cytoplasm. aldehyde dehydrogenase (acetaldehyde, NADP) (EC 1.2.1.4), encoded by RHTO_04310 or RHTO_04425 or RHTO_05838. Included by getModelFromHomology
- H2O + indol-3-ylacetaldehyde + NADP(+) -> 2 H+ + indole-3-acetate + NADPH in the cytoplasm. aldehyde dehydrogenase (indole-3-acetaldehyde, NADP) (EC 1.2.1.4), encoded by RHTO_04310 or RHTO_04425 or RHTO_05838. Included by getModelFromHomology
- glycerol + NADP(+) -> glycerone + H+ + NADPH in the cytoplasm. glycerol dehydrogenase (NADP-dependent) (EC 1.1.1.156), encoded by RHTO_00641 or RHTO_03032 or RHTO_03963 or RHTO_06555 or RHTO_07387. Included by getModelFromHomology
- ATP + glycerone -> ADP + dihydroxyacetone phosphate + H+ in the cytoplasm. dihydroxyacetone kinase (EC 2.7.1.28, 2.7.1.29), encoded by RHTO_04669. Included by getModelFromHomology
- H+ + NADPH + phenylacetaldehyde -> 2-phenylethanol + NADP(+) in the cytoplasm. aldehyde dehydrogenase (2-phenylethanol, NADP) (EC 1.1.1.2), encoded by RHTO_01922 or RHTO_01930 or RHTO_07249 or RHTO_07889. Included by getModelFromHomology
- acetaldehyde + H2O + NAD -> acetate + 2 H+ + NADH in the mitochondrion. aldehyde dehydrogenase (acetylaldehyde, NAD) (EC 1.2.1.5), encoded by RHTO_02062 or RHTO_04310 or RHTO_04425 or RHTO_05838. Included by getModelFromHomology
- acetaldehyde + H2O + NADP(+) -> acetate + 2 H+ + NADPH in the mitochondrion. aldehyde dehydrogenase (acetylaldehyde, NADP) (EC 1.2.1.5), encoded by RHTO_02062 or RHTO_04310 or RHTO_04425 or RHTO_05838. Included by getModelFromHomology
- H2O + indol-3-ylacetaldehyde + NAD -> 2 H+ + indole-3-acetate + NADH in the mitochondrion. aldehyde dehydrogenase (indole-3-acetaldehyde, NAD) (EC 1.2.1.5), encoded by RHTO_02062 or RHTO_04310 or RHTO_04425 or RHTO_05838. Included by getModelFromHomology
- H2O + indol-3-ylacetaldehyde + NADP(+) -> 2 H+ + indole-3-acetate + NADPH in the mitochondrion. aldehyde dehydrogenase (indole-3-acetaldehyde, NADP) (EC 1.2.1.5), encoded by RHTO_02062 or RHTO_04310 or RHTO_04425 or RHTO_05838. Included by getModelFromHomology
- 3-methylbutanal + H+ + NADPH -> isoamylol + NADP(+) in the cytoplasm. aldehyde dehydrogenase (isoamyl alcohol, NADP) (EC 1.1.1.2), encoded by RHTO_01922 or RHTO_01930 or RHTO_07249 or RHTO_07889. Included by getModelFromHomology
- H+ + isobutyraldehyde + NADPH -> isobutanol + NADP(+) in the cytoplasm. aldehyde dehydrogenase (isobutyl alcohol, NADP) (EC 1.1.1.2), encoded by RHTO_01922 or RHTO_01930 or RHTO_07249 or RHTO_07889. Included by getModelFromHomology
- 4-aminobutanal + H2O + NAD -> gamma-aminobutyrate + 2 H+ + NADH in the mitochondrion. Aminobutyraldehyde dehydrogenase (EC 1.2.1.5), encoded by RHTO_02062 or RHTO_04310 or RHTO_04425 or RHTO_05838. Included by getModelFromHomology
- D-glyceraldehyde + H2O + NAD -> 2 H+ + NADH + D-Glycerate in the cytoplasm. D-Glyceraldehyde:NAD+ oxidoreductase (EC 1.2.1.3), encoded by RHTO0S_21e01882g. Included by getModelFromHomology
- ATP + glycerol -> ADP + glycerol 3-phosphate + H+ in the cytoplasm. glycerol kinase (EC 2.7.1.30), encoded by RHTO_07649. Included by getModelFromHomology
- glycerol 3-phosphate + H2O -> glycerol + phosphate in the cytoplasm. glycerol-3-phosphatase (EC 3.1.3.21), encoded by RHTO_04434. Included by getModelFromHomology

Genes: RHTO_00641, RHTO_01922, RHTO_01930, RHTO_03963, RHTO_06555, RHTO_07249, RHTO_07889, RHTO_04310, RHTO_04425, RHTO_05838, RHTO_02062, RHTO_04669, RHTO_03032, RHTO_07387, RHTO_07649, RHTO_04434, RHTO0S_21e01882g